Cardiolipin Biosynthesis CL(18:0/18:3(6Z,9Z,12Z)/20:0/20:4(5Z,8Z,11Z,14Z)) (SMP0084640, PW085658)

Organism: Caenorhabditis elegans
Category: Metabolic

Description:
Cardiolipin (CL) is an important component of the inner mitochondrial membrane where it constitutes about 20% of the total lipid composition. It is essential for the optimal function of numerous enzymes that are involved in mitochondrial energy metabolism (Wikipedia). Cardiolipin biosynthesis occurs mainly in the mitochondria, but there also exists an alternative synthesis route for CDP-diacylglycerol that takes place in the endoplasmic reticulum. This second route may supplement this pathway. All membrane-localized enzymes are coloured dark green in the image. First, dihydroxyacetone phosphate (or glycerone phosphate) from glycolysis is used by the cytosolic enzyme glycerol-3-phosphate dehydrogenase [NAD(+)] to synthesize sn-glycerol 3-phosphate. Second, the mitochondrial outer membrane enzyme glycerol-3-phosphate acyltransferase esterifies an acyl-group to the sn-1 position of sn-glycerol 3-phosphate to form 1-acyl-sn-glycerol 3-phosphate (lysophosphatidic acid or LPA). Third, the enzyme 1-acyl-sn-glycerol-3-phosphate acyltransferase converts LPA into phosphatidic acid (PA or 1,2-diacyl-sn-glycerol 3-phosphate) by esterifying an acyl-group to the sn-2 position of the glycerol backbone. PA is then transferred to the inner mitochondrial membrane to continue cardiolipin synthesis. Fourth, magnesium-dependent phosphatidate cytidylyltransferase catalyzes the conversion of PA into CDP-diacylglycerol. Fifth, CDP-diacylglycerol--glycerol-3-phosphate 3-phosphatidyltransferase synthesizes phosphatidylglycerophosphate (PGP). Sixth, phosphatidylglycerophosphatase and protein-tyrosine phosphatase dephosphorylates PGP to form phosphatidylglycerol (PG). Last, cardiolipin synthase catalyzes the synthesis of cardiolipin by transferring a phosphatidyl group from a second CDP-diacylglycerol to PG.

Proteins:
Probable glycerol-3-phosphate dehydrogenase 2 (gpdh-2, P34517); Probable cardiolipin synthase (CMP-forming) (crls-1, O01916); Uncharacterized protein (F13D11.3, Q19388); CDP-diacylglycerol--glycerol-3-phosphate 3-phosphatidyltransferase (pgs-1, Q9BL79); Phosphatidate cytidylyltransferase (cdgs-1, P53439); Putative 1-acyl-sn-glycerol-3-phosphate acyltransferase acl-1 (acl-1, Q93841); Probable glycerol-3-phosphate acyltransferase, mitochondrial (acl-6, Q22949)

Metabolites:
CDP-DG(18:0/18:3(6Z,9Z,12Z)); CDP-DG(20:0/20:4(5Z,8Z,11Z,14Z)); CL(18:0/18:3(6Z,9Z,12Z)/20:0/20:4(5Z,8Z,11Z,14Z)); Coenzyme A; Cytidine monophosphate; Cytidine triphosphate; Dihydroxyacetone phosphate; Glycerol 3-phosphate; Hydrogen Ion; LPA(18:0/0:0); NAD; NADH; PA(18:0/18:3(6Z,9Z,12Z)); PG(18:0/18:3(6Z,9Z,12Z)); PGP(18:0/18:3(6Z,9Z,12Z)); Phosphate; Pyrophosphate; Stearoyl-CoA; Water; gamma-Linolenoyl-CoA

Reactions and transport:
1. NADH + Dihydroxyacetone phosphate + Hydrogen Ion => NAD + Glycerol 3-phosphate; enzyme: Glycerol-3-phosphate dehydrogenase [NAD(+)], cytoplasmic (gpdh-2)
2. Stearoyl-CoA + Glycerol 3-phosphate => Coenzyme A + LPA(18:0/0:0); enzyme: Probable glycerol-3-phosphate acyltransferase, mitochondrial (acl-6)
3. LPA(18:0/0:0) + gamma-Linolenoyl-CoA => Coenzyme A + PA(18:0/18:3(6Z,9Z,12Z)); enzyme: Putative 1-acyl-sn-glycerol-3-phosphate acyltransferase acl-1 (acl-1)
4. Transport: PA(18:0/18:3(6Z,9Z,12Z)) [Mitochondrial Outer Membrane] => PA(18:0/18:3(6Z,9Z,12Z)) [Mitochondrial Inner Membrane]
5. PA(18:0/18:3(6Z,9Z,12Z)) + Cytidine triphosphate => CDP-DG(18:0/18:3(6Z,9Z,12Z)) + Pyrophosphate; enzyme: Phosphatidate cytidylyltransferase (cdgs-1); EC 2.7.7.41
6. CDP-DG(18:0/18:3(6Z,9Z,12Z)) + Glycerol 3-phosphate => Cytidine monophosphate + PGP(18:0/18:3(6Z,9Z,12Z)); enzyme: CDP-diacylglycerol--glycerol-3-phosphate 3-phosphatidyltransferase (pgs-1); EC 2.7.8.5
7. Water + PGP(18:0/18:3(6Z,9Z,12Z)) => Phosphate + PG(18:0/18:3(6Z,9Z,12Z)); enzyme: Uncharacterized protein (F13D11.3)
8. CDP-DG(20:0/20:4(5Z,8Z,11Z,14Z)) + PG(18:0/18:3(6Z,9Z,12Z)) => Cytidine monophosphate + CL(18:0/18:3(6Z,9Z,12Z)/20:0/20:4(5Z,8Z,11Z,14Z)); enzyme: Probable cardiolipin synthase (CMP-forming) (crls-1)

Linked pathways:
Glycolysis via Dihydroxyacetone phosphate